# Cardiolipin Biosynthesis CL(i-14:0/i-13:0/i-20:0/18:2(9Z,11Z)) (SMP0062220, PW063172)

Organism: Homo sapiens
Category: Disease

## Description
Cardiolipin (CL) is an important component of the inner mitochondrial membrane where it constitutes about 20% of the total lipid composition. It is essential for the optimal function of numerous enzymes that are involved in mitochondrial energy metabolism. (Wikipedia) Cardiolipin biosynthesis occurs mainly in the mitochondria, but there also exists an alternative synthesis route for CDP-diacylglycerol that takes place in the endoplasmic reticulum. This second route may supplement this pathway. All membrane-localized enzymes are coloured dark green in the image. First, dihydroxyacetone phosphate (or glycerone phosphate) from glycolysis is used by the cytosolic enzyme glycerol-3-phosphate dehydrogenase [NAD(+)] to synthesize sn-glycerol 3-phosphate. Second, the mitochondrial outer membrane enzyme glycerol-3-phosphate acyltransferase esterifies an acyl-group to the sn-1 position of sn-glycerol 3-phosphate to form 1-acyl-sn-glycerol 3-phosphate (lysophosphatidic acid or LPA). Third, the enzyme 1-acyl-sn-glycerol-3-phosphate acyltransferase converts LPA into phosphatidic acid (PA or 1,2-diacyl-sn-glycerol 3-phosphate) by esterifying an acyl-group to the sn-2 position of the glycerol backbone. PA is then transferred to the inner mitochondrial membrane to continue cardiolipin synthesis. Fourth, magnesium-dependent phosphatidate cytidylyltransferase catalyzes the conversion of PA into CDP-diacylglycerol. Fifth, CDP-diacylglycerol--glycerol-3-phosphate 3-phosphatidyltransferase synthesizes phosphatidylglycerophosphate (PGP). Sixth, phosphatidylglycerophosphatase and protein-tyrosine phosphatase dephosphorylates PGP to form phosphatidylglycerol (PG). Last, cardiolipin synthase catalyzes the synthesis of cardiolipin by transferring a phosphatidyl group from a second CDP-diacylglycerol to PG. It requires a divalent metal cation cofactor. Newly synthesized cardiolipins undergo remodeling, a process carried out by the enzyme tafazzin. A mutated tafazzin gene disrupts this post-synthetic remodeling and causes Barth syndrome (BTHS), an X-linked human disease (PMID: 16973164). BTHS patients seem to lack acyl specificity and consequently, many potential cardiolipin species can exist (PMID: 16226238).

## Proteins
Phosphatidate cytidylyltransferase 2 (CDS2, O95674); Cardiolipin synthase (CRLS1, Q9UJA2); CDP-diacylglycerol--glycerol-3-phosphate 3-phosphatidyltransferase, mitochondrial (PGS1, Q32NB8); Glycerol-3-phosphate acyltransferase 1, mitochondrial (GPAM, Q9HCL2); Glycerol-3-phosphate dehydrogenase [NAD(+)], cytoplasmic (GPD1, P21695); Phosphatidylglycerophosphatase and protein-tyrosine phosphatase 1 (PTPMT1, Q8WUK0); 1-acyl-sn-glycerol-3-phosphate acyltransferase epsilon (AGPAT5, Q9NUQ2)

## Metabolites
CDP-DG(i-14:0/i-13:0); CDP-DG(i-20:0/18:2(9Z,11Z)); CL(i-14:0/i-13:0/i-20:0/18:2(9Z,11Z)); Coenzyme A; Cytidine monophosphate; Cytidine triphosphate; Dihydroxyacetone phosphate; Glycerol 3-phosphate; Hydrogen Ion; Isotetradecanoyl-CoA; Isotridecanoyl-CoA; LPA(i-14:0/0:0); NAD; NADH; PA(i-14:0/i-13:0); PG(i-14:0/i-13:0); PGP(i-14:0/i-13:0); Phosphate; Pyrophosphate; Water

## Reactions and transport
1. NADH + Dihydroxyacetone phosphate + Hydrogen Ion => NAD + Glycerol 3-phosphate; catalysed by Glycerol-3-phosphate dehydrogenase [NAD(+)], cytoplasmic (GPD1)
2. Isotetradecanoyl-CoA + Glycerol 3-phosphate => Coenzyme A + LPA(i-14:0/0:0); catalysed by Glycerol-3-phosphate acyltransferase 1, mitochondrial (GPAM)
3. LPA(i-14:0/0:0) + Isotridecanoyl-CoA => PA(i-14:0/i-13:0) + Coenzyme A; catalysed by 1-acyl-sn-glycerol-3-phosphate acyltransferase epsilon (AGPAT5)
4. PA(i-14:0/i-13:0) + Cytidine triphosphate => CDP-DG(i-14:0/i-13:0) + Pyrophosphate; catalysed by Phosphatidate cytidylyltransferase 2 (CDS2); EC 2.7.7.41
5. CDP-DG(i-14:0/i-13:0) + Glycerol 3-phosphate => Cytidine monophosphate + PGP(i-14:0/i-13:0); catalysed by CDP-diacylglycerol--glycerol-3-phosphate 3-phosphatidyltransferase, mitochondrial (PGS1); EC 2.7.8.5
6. Water + PGP(i-14:0/i-13:0) => PG(i-14:0/i-13:0) + Phosphate; catalysed by Phosphatidylglycerophosphatase and protein-tyrosine phosphatase 1 (PTPMT1)
7. PG(i-14:0/i-13:0) + CDP-DG(i-20:0/18:2(9Z,11Z)) => Cytidine monophosphate + CL(i-14:0/i-13:0/i-20:0/18:2(9Z,11Z)); catalysed by Cardiolipin synthase (CRLS1)

## Linked pathways
Glycolysis via Dihydroxyacetone phosphate

## References
PMID 16678169, PMID 21173190, PMID 22409430, PMID 18238778, PMID 16460752, PMID 24549054, PMID 7772607, PMID 14702039, PMID 17974005